Cardiolipin Biosynthesis CL(a-13:0/i-19:0/a-25:0/i-24:0) (SMP0047620, PW048526)

Organism: Homo sapiens
Category: Disease

Description:
Cardiolipin (CL) is an important component of the inner mitochondrial membrane where it constitutes about 20% of the total lipid composition. It is essential for the optimal function of numerous enzymes that are involved in mitochondrial energy metabolism. (Wikipedia) Cardiolipin biosynthesis occurs mainly in the mitochondria, but there also exists an alternative synthesis route for CDP-diacylglycerol that takes place in the endoplasmic reticulum. This second route may supplement this pathway. All membrane-localized enzymes are coloured dark green in the image. First, dihydroxyacetone phosphate (or glycerone phosphate) from glycolysis is used by the cytosolic enzyme glycerol-3-phosphate dehydrogenase [NAD(+)] to synthesize sn-glycerol 3-phosphate. Second, the mitochondrial outer membrane enzyme glycerol-3-phosphate acyltransferase esterifies an acyl-group to the sn-1 position of sn-glycerol 3-phosphate to form 1-acyl-sn-glycerol 3-phosphate (lysophosphatidic acid or LPA). Third, the enzyme 1-acyl-sn-glycerol-3-phosphate acyltransferase converts LPA into phosphatidic acid (PA or 1,2-diacyl-sn-glycerol 3-phosphate) by esterifying an acyl-group to the sn-2 position of the glycerol backbone. PA is then transferred to the inner mitochondrial membrane to continue cardiolipin synthesis. Fourth, magnesium-dependent phosphatidate cytidylyltransferase catalyzes the conversion of PA into CDP-diacylglycerol. Fifth, CDP-diacylglycerol--glycerol-3-phosphate 3-phosphatidyltransferase synthesizes phosphatidylglycerophosphate (PGP). Sixth, phosphatidylglycerophosphatase and protein-tyrosine phosphatase dephosphorylates PGP to form phosphatidylglycerol (PG). Last, cardiolipin synthase catalyzes the synthesis of cardiolipin by transferring a phosphatidyl group from a second CDP-diacylglycerol to PG. It requires a divalent metal cation cofactor. Newly synthesized cardiolipins undergo remodeling, a process carried out by the enzyme tafazzin. A mutated tafazzin gene disrupts this post-synthetic remodeling and causes Barth syndrome (BTHS), an X-linked human disease (PMID: 16973164). BTHS patients seem to lack acyl specificity and consequently, many potential cardiolipin species can exist (PMID: 16226238).

Proteins:
Phosphatidate cytidylyltransferase 2 (CDS2, O95674); Cardiolipin synthase (CRLS1, Q9UJA2); CDP-diacylglycerol--glycerol-3-phosphate 3-phosphatidyltransferase, mitochondrial (PGS1, Q32NB8); Glycerol-3-phosphate acyltransferase 1, mitochondrial (GPAM, Q9HCL2); Glycerol-3-phosphate dehydrogenase [NAD(+)], cytoplasmic (GPD1, P21695); Phosphatidylglycerophosphatase and protein-tyrosine phosphatase 1 (PTPMT1, Q8WUK0); 1-acyl-sn-glycerol-3-phosphate acyltransferase epsilon (AGPAT5, Q9NUQ2)

Metabolites:
Anteisotridecanoyl-CoA; CDP-DG(a-13:0/i-19:0); CDP-DG(a-25:0/i-24:0); CL(a-13:0/i-19:0/a-25:0/i-24:0); Coenzyme A; Cytidine monophosphate; Cytidine triphosphate; Dihydroxyacetone phosphate; Glycerol 3-phosphate; Hydrogen Ion; Isononadecanoyl-CoA; LPA(a-13:0/0:0); NAD; NADH; PA(a-13:0/i-19:0); PG(a-13:0/i-19:0); PGP(a-13:0/i-19:0); Phosphate; Pyrophosphate; Water

Reactions:
1. NADH + Dihydroxyacetone phosphate + Hydrogen Ion => NAD + Glycerol 3-phosphate; catalysed by Glycerol-3-phosphate dehydrogenase [NAD(+)], cytoplasmic (GPD1)
2. Anteisotridecanoyl-CoA + Glycerol 3-phosphate => Coenzyme A + LPA(a-13:0/0:0); catalysed by Glycerol-3-phosphate acyltransferase 1, mitochondrial (GPAM)
3. LPA(a-13:0/0:0) + Isononadecanoyl-CoA => Coenzyme A + PA(a-13:0/i-19:0); catalysed by 1-acyl-sn-glycerol-3-phosphate acyltransferase epsilon (AGPAT5)
4. Cytidine triphosphate + PA(a-13:0/i-19:0) => CDP-DG(a-13:0/i-19:0) + Pyrophosphate; catalysed by Phosphatidate cytidylyltransferase 2 (CDS2); EC 2.7.7.41
5. CDP-DG(a-13:0/i-19:0) + Glycerol 3-phosphate => Cytidine monophosphate + PGP(a-13:0/i-19:0); catalysed by CDP-diacylglycerol--glycerol-3-phosphate 3-phosphatidyltransferase, mitochondrial (PGS1); EC 2.7.8.5
6. Water + PGP(a-13:0/i-19:0) => PG(a-13:0/i-19:0) + Phosphate; catalysed by Phosphatidylglycerophosphatase and protein-tyrosine phosphatase 1 (PTPMT1)
7. PG(a-13:0/i-19:0) + CDP-DG(a-25:0/i-24:0) => Cytidine monophosphate + CL(a-13:0/i-19:0/a-25:0/i-24:0); catalysed by Cardiolipin synthase (CRLS1)

Linked pathways:
Glycolysis via Dihydroxyacetone phosphate

References:
PMID 16678169, PMID 21173190, PMID 22409430, PMID 18238778, PMID 16460752, PMID 24549054, PMID 7772607, PMID 14702039, PMID 17974005